One subsystem of AGORA2 Pseudomonas aeruginosa MRW44 1, a genome-scale metabolic model of Pseudomonas aeruginosa MRW44 1, version 2.01: 3 reactions and 14 genes.
Reactions are grouped by the subsystem they have in other AGORA2 strains.

reaction | equation | compartment | EC | gene rule | PMID
Superoxide Dismutase | 2 H+ + 2 superoxide => Hydrogen peroxide + O2 | cytoplasm | 1.15.1.1 | A542_RS0113830 or A542_RS0114345 or WP_003094005.1 or WP_003098862.1 | -
hydrogen peroxide reductase (thioredoxin) | Hydrogen peroxide + Reduced thioredoxin => 2 H2O + Oxidized thioredoxin | cytoplasm | 1.11.1.7 | A542_RS0117155 or A542_RS0102290 or A542_RS0117935 or WP_003102387.1 | -
Hydrogen-Peroxide:Hydrogen-Peroxide Oxidoreductase Ec:1.11.1.6 | 2 Hydrogen peroxide => 2 H2O + O2 | cytoplasm | 1.11.1.6 | WP_003103909.1 or A542_RS0127550 or A542_RS0113065 or A542_RS0115635 or WP_003094881.1 or A542_RS0127385 or WP_003103909.1 or A542_RS0127550 or A542_RS0113065 or A542_RS0115635 or A542_RS0127385 or WP_003094881.1 | -

Genes: A542_RS0113830, A542_RS0114345, WP_003094005.1, WP_003098862.1, A542_RS0117155, A542_RS0102290, A542_RS0117935, WP_003102387.1, WP_003103909.1, A542_RS0127550, A542_RS0113065, A542_RS0115635, WP_003094881.1, A542_RS0127385

Subsystem: ROS detoxification